Ubiquinone and other terpenoid-quinone biosynthesis in an organism or community that the file does not name
Subsystem of 1496.3126.PATRIC.KEGGprot.bhi (csbl/cdifficile_diet_interactions), a genome-scale metabolic model of an organism or community that the file does not name. It holds 15 reactions and 27 genes.
The model file names no subsystems; reactions are grouped by the subsystem or pathway that their identifiers have in BiGG, VMH, KEGG or MetaCyc, so a group may be only a fragment of its pathway.
Identifiers like tep:TepRe1_2041 are KEGG genes, often of other species, which seem to stand in for this genome's matching genes.

1. Tyrosine Transaminase, EC 2.6.1.1, 2.6.1.5, 2.6.1.57
   2-Oxoglutarate + L-Tyrosine <=> p-hydroxyphenylpyruvate + L-Glutamate  (cytosol)
   Genes: tep:TepRe1_2041 or cdc:CD196_2223 or pdc:CDIF630_03092 or cdc:CD196_2064 or mdv:C5Q96_00430 or cdf:CD630_13390 or cdf:CD630_01070 or cdf:CD630_15490

2. 4-Hydroxyphenylpyruvate-Dioxygenase-Rxn.E, EC 1.13.11.27
   O2 + p-hydroxyphenylpyruvate => Homogentisate + CO2  (cytosol)
   Genes: eta:ETA_15010

3. R08774, EC 2.1.1.201
   2-Polyprenyl-6-methoxy-1,4-benzoquinone + S-Adenosyl-L-methionine <=> 2-Polyprenyl-3-methyl-6-methoxy-1,4-benzoquinone + S-Adenosyl-homocysteine + H+  (cytosol)
   Genes: abat:CFX1CAM_1193 or ppac:PAP_00210 or sali:L593_04045

4. S-Adenosyl-L-Methione:Demethylmenaquinone Methyltransferase, EC 2.1.1.163
   2dmmq7 + S-Adenosyl-L-methionine <=> S-Adenosyl-homocysteine + H+ + mql7  (cytosol)
   Genes: abat:CFX1CAM_1193 or ppac:PAP_00210 or sali:L593_04045

5. S-adenosyl-L-methione:demethylmenaquinol methyltransferase, EC 2.1.1.163
   Demethylmenaquinol + S-Adenosyl-L-methionine <=> S-Adenosyl-homocysteine + H+ + Menaquinol  (cytosol)
   Genes: abat:CFX1CAM_1193 or ppac:PAP_00210 or sali:L593_04045

6. R05614, EC 2.1.1.64
   2-Octaprenyl-3-methyl-5-hydroxy-6-methoxy-1,4-benzoquinone + S-Adenosyl-L-methionine <=> Ubiquinone-8 + S-Adenosyl-homocysteine + 3 H+  (cytosol)
   Genes: caci:CLOAM1842 or abao:BEQ56_10890 or dmz:X794_02625 or bsaf:BSL056_18985

7. S-Adenosyl-L-Methionine:3-(All-Trans-Octaprenyl)Benzene-1,2-Diol 2-O-Methyltransferase, EC 2.1.1.222
   2-Octaprenyl-6-hydroxyphenol + S-Adenosyl-L-methionine <=> 2-Octaprenyl-6-methoxyphenol + S-Adenosyl-homocysteine + H+  (cytosol)
   Genes: caci:CLOAM1842 or abao:BEQ56_10890 or dmz:X794_02625 or bsaf:BSL056_18985

8. S-Adenosyl-L-Methionine:3-Polyprenylcatechol 1-O-Methyltransferase;, EC 2.1.1.-, 2.1.1.222
   3-Polyprenylcatechol + S-Adenosyl-L-methionine <=> 2-Polyprenyl-6-methoxyphenol + S-Adenosyl-homocysteine + H+  (cytosol)
   Genes: caci:CLOAM1842 or abao:BEQ56_10890 or dmz:X794_02625 or bsaf:BSL056_18985

9. R08781, EC 2.1.1.114, 2.1.1.64
   2-Polyprenyl-3-methyl-5-hydroxy-6-methoxy-1,4-benzoquinone + S-Adenosyl-L-methionine <=> S-Adenosyl-homocysteine + Q  (cytosol)
   Genes: caci:CLOAM1842 or abao:BEQ56_10890 or dmz:X794_02625 or bsaf:BSL056_18985

10. Nadh:Menaquinone Oxidoreductase, EC 1.6.5.2
   mql7 + NADH + H+ <=> Menaquinol + NAD  (cytosol)
   Genes: dto:TOL2_C35980 or dat:HRM2_16600 or cdf:CD630_08100 or bbp:BBPR_1114 or mhi:Mhar_2273 or cdc:CD196_1330 or dwd:DSCW_49790 or rpj:N234_36945

11. rxn03397_c, EC 2.1.1.201
   2-Octaprenyl-6-methoxy-1,4-benzoquinone + S-Adenosyl-L-methionine => 2-Octaprenyl-3-methyl-6-methoxy-1,4-benzoquinone + S-Adenosyl-homocysteine + H+  (cytosol)
   Genes: abat:CFX1CAM_1193 or ppac:PAP_00210 or sali:L593_04045

12. rxn04674, EC 2.1.1.163
   Demethylphylloquinone + S-Adenosyl-L-methionine => Vitamin K1 + S-Adenosyl-homocysteine + H+  (cytosol)
   Genes: abat:CFX1CAM_1193 or ppac:PAP_00210 or sali:L593_04045

13. RXN-2562, EC 2.1.1.95
   delta-Tocopherol + S-Adenosyl-L-methionine => beta-Tocopherol + S-Adenosyl-homocysteine + H+  (cytosol)
   Genes: syp:SYNPCC7002_A1791 or plp:Ple7327_2620

14. S-adenosyl-L-methionine:gamma-tocopherol 5-O-methyltransferase, EC 2.1.1.95
   gamma-Tocopherol + S-Adenosyl-L-methionine => Vitamin E + S-Adenosyl-homocysteine + H+  (cytosol)
   Genes: syp:SYNPCC7002_A1791 or plp:Ple7327_2620

15. 4-hydroxy-3-polyprenylbenzoate carboxy-lyase, EC 4.1.1.-
   2-Polyprenylphenol + CO2 <=> 4-Hydroxy-3-polyprenylbenzoate + H+  (cytosol)
   Genes: din:Selin_2041